Shewanella_baltica_S5_bc05__testmultiplegenomes_RAST_fbamodel_SEED_model (TheMEMOLab/SalmonMicrobialGenomeAtlas_SMGA): Pyrimidine metabolism
Organism: Shewanella baltica
69 reactions and 38 genes.
The model file names no subsystems; reactions are grouped by the subsystem or pathway that their identifiers have in BiGG, VMH, KEGG or MetaCyc, so a group may be only a fragment of its pathway.

- ATP + CMP + H+ ⇌ ADP + CDP in the cytosol_0. ATP:CMP phosphotransferase (EC 2.7.4.14, 2.7.4.25), encoded by Shewanella_baltica_S5_bc05__testmultiplegenomes.RAST.CDS.2361.
- H2O + CDP → Phosphate + CMP + 2 H+ in the cytosol_0. CDP phosphohydrolase (EC 3.6.1.5, 3.6.1.6), encoded by Shewanella_baltica_S5_bc05__testmultiplegenomes.RAST.CDS.43.
- CDP + trdrd → H2O + dCDP + trdox in the cytosol_0. 2'-Deoxycytidine diphosphate:oxidized-thioredoxin 2'-oxidoreductase (EC 1.17.4.1), encoded by Shewanella_baltica_S5_bc05__testmultiplegenomes.RAST.CDS.2373 or Shewanella_baltica_S5_bc05__testmultiplegenomes.RAST.CDS.2372.
- ATP + dCDP ⇌ ADP + dCTP in the cytosol_0. ATP dCDP phosphotransferase (EC 2.7.4.6), encoded by Shewanella_baltica_S5_bc05__testmultiplegenomes.RAST.CDS.2466.
- dCTP + Cytidine ⇌ CMP + H+ + dCDP in the cytosol_0. dCTP:cytidine 5'-phosphotransferase (EC 2.7.1.48), encoded by Shewanella_baltica_S5_bc05__testmultiplegenomes.RAST.CDS.2549.
- ATP + H+ + dCMP ⇌ ADP + dCDP in the cytosol_0. ATP dCMP phosphotransferase (EC 2.7.4.14, 2.7.4.25), encoded by Shewanella_baltica_S5_bc05__testmultiplegenomes.RAST.CDS.2361.
- H+ + UMP + dCDP → Uridine + dCTP in the cytosol_0. dCTP:uridine 5'-phosphotransferase (EC 2.7.1.48), encoded by Shewanella_baltica_S5_bc05__testmultiplegenomes.RAST.CDS.2549.
- dATP + Uridine ⇌ H+ + UMP + dADP in the cytosol_0. dATP:uridine 5'-phosphotransferase (EC 2.7.1.48), encoded by Shewanella_baltica_S5_bc05__testmultiplegenomes.RAST.CDS.2549.
- H2O + UMP → Phosphate + Uridine in the cytosol_0. Uridine 5'-monophosphate phosphohydrolase (EC 3.1.3.5), encoded by (Shewanella_baltica_S5_bc05__testmultiplegenomes.RAST.CDS.1935 or Shewanella_baltica_S5_bc05__testmultiplegenomes.RAST.CDS.1188) or (Shewanella_baltica_S5_bc05__testmultiplegenomes.RAST.CDS.2690 or Shewanella_baltica_S5_bc05__testmultiplegenomes.RAST.CDS.1387) or Shewanella_baltica_S5_bc05__testmultiplegenomes.RAST.CDS.1188.
- Uridine + TTP → H+ + UMP + dTDP in the cytosol_0. dTTP:uridine 5'-phosphotransferase (EC 2.7.1.48), encoded by Shewanella_baltica_S5_bc05__testmultiplegenomes.RAST.CDS.2549.
- dGTP + Uridine ⇌ H+ + UMP + dGDP in the cytosol_0. dGTP:uridine 5'-phosphotransferase (EC 2.7.1.48), encoded by Shewanella_baltica_S5_bc05__testmultiplegenomes.RAST.CDS.2549.
- ATP + H+ + UMP ⇌ ADP + UDP in the cytosol_0. ATP UMP phosphotransferase (EC 2.7.4.14, 2.7.4.22, 2.7.4.4), encoded by Shewanella_baltica_S5_bc05__testmultiplegenomes.RAST.CDS.1472.
- H+ + UMP + dUDP → Uridine + dUTP in the cytosol_0. dUTP:uridine 5'-phosphotransferase (EC 2.7.1.48), encoded by Shewanella_baltica_S5_bc05__testmultiplegenomes.RAST.CDS.2549.
- UTP + Uridine → UDP + H+ + UMP in the cytosol_0. UTP:uridine 5'-phosphotransferase (EC 2.7.1.48), encoded by Shewanella_baltica_S5_bc05__testmultiplegenomes.RAST.CDS.2549.
- H+ + IDP + UMP → ITP + Uridine in the cytosol_0. ITP:uridine 5'-phosphotransferase (EC 2.7.1.48), encoded by Shewanella_baltica_S5_bc05__testmultiplegenomes.RAST.CDS.2549.
- ITP + Cytidine ⇌ CMP + H+ + IDP in the cytosol_0. ITP:cytidine 5'-phosphotransferase (EC 2.7.1.48), encoded by Shewanella_baltica_S5_bc05__testmultiplegenomes.RAST.CDS.2549.
- H2O + Uridine ⇌ Uracil + D-Ribose in the cytosol_0. Uridine ribohydrolase (EC 3.2.2.3, 3.2.2.8), encoded by Shewanella_baltica_S5_bc05__testmultiplegenomes.RAST.CDS.720.
- Uracil + PRPP → PPi + H+ + UMP in the cytosol_0. UMP diphosphate phospho alpha D ribosyltransferase (EC 2.4.2.9), encoded by Shewanella_baltica_S5_bc05__testmultiplegenomes.RAST.CDS.1836.
- Phosphate + Uridine ⇌ Uracil + Ribose 1-phosphate in the cytosol_0. Uridine phosphate alpha D ribosyltransferase (EC 2.4.2.2, 2.4.2.3), encoded by Shewanella_baltica_S5_bc05__testmultiplegenomes.RAST.CDS.4144.
- Phosphate + Deoxyuridine ⇌ Uracil + deoxyribose-1-phosphate in the cytosol_0. deoxyuridine:orthophosphate 2-deoxy-D-ribosyltransferase (EC 2.4.2.1, 2.4.2.23, 2.4.2.3), encoded by Shewanella_baltica_S5_bc05__testmultiplegenomes.RAST.CDS.1092 or Shewanella_baltica_S5_bc05__testmultiplegenomes.RAST.CDS.1903.
- Phosphate + Thymidine ⇌ Thymine + deoxyribose-1-phosphate in the cytosol_0. thymidine phosphate deoxy alpha D ribosyltransferase (EC 2.4.2.2, 2.4.2.4), encoded by Shewanella_baltica_S5_bc05__testmultiplegenomes.RAST.CDS.1090.
- H2O + Cytidine ⇌ D-Ribose + Cytosine in the cytosol_0. Cytidine ribohydrolase (EC 3.2.2.3, 3.2.2.8), encoded by Shewanella_baltica_S5_bc05__testmultiplegenomes.RAST.CDS.720.
- H2O + H+ + Cytosine → NH3 + Uracil in the cytosol_0. Cytosine aminohydrolase (EC 3.5.4.1), encoded by Shewanella_baltica_S5_bc05__testmultiplegenomes.RAST.CDS.1301.
- H2O + CMP ⇌ ribose-5-phosphate + Cytosine in the cytosol_0. Cytidine 5 monophosphate phosphoribohydrolase (EC 3.2.2.10), encoded by Shewanella_baltica_S5_bc05__testmultiplegenomes.RAST.CDS.3157.
- dUTP + Cytidine ⇌ CMP + H+ + dUDP in the cytosol_0. dUTP:cytidine 5'-phosphotransferase (EC 2.7.1.48), encoded by Shewanella_baltica_S5_bc05__testmultiplegenomes.RAST.CDS.2549.
- ATP + dUDP ⇌ ADP + dUTP in the cytosol_0. ATP dUDP phosphotransferase (EC 2.7.4.6), encoded by Shewanella_baltica_S5_bc05__testmultiplegenomes.RAST.CDS.2466.
- H2O + dUTP → PPi + 2 H+ + dUMP in the cytosol_0. dUTP nucleotidohydrolase (EC 3.6.1.19, 3.6.1.23), encoded by Shewanella_baltica_S5_bc05__testmultiplegenomes.RAST.CDS.4238.
- ATP + H+ + dUMP ⇌ ADP + dUDP in the cytosol_0. ATP dUMP phosphotransferase (EC 2.7.4.4, 2.7.4.9), encoded by Shewanella_baltica_S5_bc05__testmultiplegenomes.RAST.CDS.2545.
- H2O + dUMP → Phosphate + Deoxyuridine in the cytosol_0. 2 Deoxyuridine 5 monophosphate phosphohydrolase (EC 3.1.3.5), encoded by Shewanella_baltica_S5_bc05__testmultiplegenomes.RAST.CDS.1188 or Shewanella_baltica_S5_bc05__testmultiplegenomes.RAST.CDS.1188 or (Shewanella_baltica_S5_bc05__testmultiplegenomes.RAST.CDS.2690 or Shewanella_baltica_S5_bc05__testmultiplegenomes.RAST.CDS.1387) or (Shewanella_baltica_S5_bc05__testmultiplegenomes.RAST.CDS.1935 or Shewanella_baltica_S5_bc05__testmultiplegenomes.RAST.CDS.1188).
- ATP + Deoxyuridine → ADP + H+ + dUMP in the cytosol_0. ATP:deoxyuridine 5'-phosphotransferase (EC 2.7.1.21), encoded by Shewanella_baltica_S5_bc05__testmultiplegenomes.RAST.CDS.2997.
- 5-10-Methylenetetrahydrofolate + dUMP → dTMP + Dihydrofolate in the cytosol_0. 5,10-Methylenetetrahydrofolate:dUMP C-methyltransferase (EC 2.1.1.45), encoded by Shewanella_baltica_S5_bc05__testmultiplegenomes.RAST.CDS.1225.
- H2O + dTMP → Phosphate + Thymidine in the cytosol_0. Thymidylate 5'-phosphohydrolase (EC 3.1.3.35, 3.1.3.5), encoded by (Shewanella_baltica_S5_bc05__testmultiplegenomes.RAST.CDS.1188 or Shewanella_baltica_S5_bc05__testmultiplegenomes.RAST.CDS.1935) or (Shewanella_baltica_S5_bc05__testmultiplegenomes.RAST.CDS.2690 or Shewanella_baltica_S5_bc05__testmultiplegenomes.RAST.CDS.1387) or Shewanella_baltica_S5_bc05__testmultiplegenomes.RAST.CDS.1188.
- ATP + Thymidine → ADP + H+ + dTMP in the cytosol_0. ATP:thymidine 5'-phosphotransferase (EC 2.7.1.21), encoded by Shewanella_baltica_S5_bc05__testmultiplegenomes.RAST.CDS.2997.
- ATP + H+ + dTMP ⇌ ADP + dTDP in the cytosol_0. ATP:dTMP phosphotransferase (EC 2.7.4.12, 2.7.4.13, 2.7.4.9), encoded by Shewanella_baltica_S5_bc05__testmultiplegenomes.RAST.CDS.2545.
- H2O + H+ + dCTP → NH3 + dUTP in the cytosol_0. dCTP aminohydrolase (EC 3.5.4.13), encoded by Shewanella_baltica_S5_bc05__testmultiplegenomes.RAST.CDS.2548.
- ATP + 2'-Deoxy-5-hydroxymethylcytidine-5'-diphosphate → ADP + 2'-Deoxy-5-hydroxymethylcytidine-5'-triphosphate in the cytosol_0. ATP 2 deoxy 5 hydroxymethylcytidine 5 diphosphate phosphotransferase (EC 2.7.4.6), encoded by Shewanella_baltica_S5_bc05__testmultiplegenomes.RAST.CDS.2466.
- H2O + dCMP → Phosphate + Deoxycytidine in the cytosol_0. 2'-Deoxycytidine 5'-monophosphate phosphohydrolase (EC 3.1.3.-, 3.1.3.5), encoded by Shewanella_baltica_S5_bc05__testmultiplegenomes.RAST.CDS.1188 or (Shewanella_baltica_S5_bc05__testmultiplegenomes.RAST.CDS.1387 or Shewanella_baltica_S5_bc05__testmultiplegenomes.RAST.CDS.2690) or (Shewanella_baltica_S5_bc05__testmultiplegenomes.RAST.CDS.1935 or Shewanella_baltica_S5_bc05__testmultiplegenomes.RAST.CDS.1188).
- H2O + H+ + Deoxycytidine → NH3 + Deoxyuridine in the cytosol_0. Deoxycytidine aminohydrolase (EC 3.5.4.14, 3.5.4.5), encoded by Shewanella_baltica_S5_bc05__testmultiplegenomes.RAST.CDS.1724.
- H2O + UDP-glucose → 2 H+ + Glucose-1-phosphate + UMP in the cytosol_0. UDP glucose glucophosphohydrolase (EC 3.6.1.45, 3.6.1.8, 3.6.1.9), encoded by Shewanella_baltica_S5_bc05__testmultiplegenomes.RAST.CDS.2690.
- PRPP + Orotate → PPi + H+ + Orotidylic acid in the cytosol_0. Orotidine 5 phosphate diphosphate phospho alpha D ribosyl transferase (EC 2.4.2.10), encoded by Shewanella_baltica_S5_bc05__testmultiplegenomes.RAST.CDS.4242.
- H+ + Orotidylic acid → CO2 + UMP in the cytosol_0. orotidine 5 phosphate carboxy lyase UMP forming (EC 4.1.1.23), encoded by Shewanella_baltica_S5_bc05__testmultiplegenomes.RAST.CDS.2356.
- H2O + S-Dihydroorotate ⇌ H+ + N-Carbamoyl-L-aspartate in the cytosol_0. (S)-Dihydroorotate amidohydrolase (EC 3.5.2.3), encoded by Shewanella_baltica_S5_bc05__testmultiplegenomes.RAST.CDS.3505.
- H2O + 2',3'-Cyclic CMP → H+ + 3'-CMP in the cytosol_0. 2',3'-Cyclic CMP 3'-nucleotidohydrolase (EC 3.1.4.16), encoded by Shewanella_baltica_S5_bc05__testmultiplegenomes.RAST.CDS.2733.
- H2O + CMP → Phosphate + Cytidine in the cytosol_0. Cytidine-5'-monophosphate phosphohydrolase (EC 3.1.3.5, 3.1.3.91), encoded by (Shewanella_baltica_S5_bc05__testmultiplegenomes.RAST.CDS.1935 or Shewanella_baltica_S5_bc05__testmultiplegenomes.RAST.CDS.1188) or (Shewanella_baltica_S5_bc05__testmultiplegenomes.RAST.CDS.1387 or Shewanella_baltica_S5_bc05__testmultiplegenomes.RAST.CDS.2690) or Shewanella_baltica_S5_bc05__testmultiplegenomes.RAST.CDS.1188.
- GTP + Cytidine → GDP + CMP + H+ in the cytosol_0. GTP:cytidine 5'-phosphotransferase (EC 2.7.1.-, 2.7.1.48), encoded by Shewanella_baltica_S5_bc05__testmultiplegenomes.RAST.CDS.2549.
- TTP + Cytidine → CMP + H+ + dTDP in the cytosol_0. dTTP:cytidine 5'-phosphotransferase (EC 2.7.1.48), encoded by Shewanella_baltica_S5_bc05__testmultiplegenomes.RAST.CDS.2549.
- ATP + Cytidine → ADP + CMP + H+ in the cytosol_0. ATP:cytidine 5'-phosphotransferase (EC 2.7.1.-, 2.7.1.213, 2.7.1.48), encoded by Shewanella_baltica_S5_bc05__testmultiplegenomes.RAST.CDS.2549.
- UTP + Cytidine → UDP + CMP + H+ in the cytosol_0. UTP:cytidine 5'-phosphotransferase (EC 2.7.1.48), encoded by Shewanella_baltica_S5_bc05__testmultiplegenomes.RAST.CDS.2549.
- dATP + Cytidine → CMP + H+ + dADP in the cytosol_0. dATP:cytidine 5'-phosphotransferase (EC 2.7.1.48), encoded by Shewanella_baltica_S5_bc05__testmultiplegenomes.RAST.CDS.2549.
- dGTP + Cytidine → CMP + H+ + dGDP in the cytosol_0. dGTP:cytidine 5'-phosphotransferase (EC 2.7.1.48), encoded by Shewanella_baltica_S5_bc05__testmultiplegenomes.RAST.CDS.2549.
- H2O + H+ + Cytidine → NH3 + Uridine in the cytosol_0. Cytidine aminohydrolase (EC 3.5.4.5), encoded by Shewanella_baltica_S5_bc05__testmultiplegenomes.RAST.CDS.1724.
- H2O + 2',3'-Cyclic UMP → H+ + 3'-UMP in the cytosol_0. 2',3'-Cyclic UMP 3'-nucleotidohydrolase (EC 3.1.4.16), encoded by Shewanella_baltica_S5_bc05__testmultiplegenomes.RAST.CDS.2733.
- H2O + H+ + 5-Methylcytosine → NH3 + Thymine in the cytosol_0. 5-Methylcytosine aminohydrolase (EC 3.5.4.1), encoded by Shewanella_baltica_S5_bc05__testmultiplegenomes.RAST.CDS.1301.
- H2O + UppppU → UTP + H+ + UMP in the cytosol_0. P1 P4 bis5 uridyl tetraphosphate uridylohydrolase (EC 3.6.1.17), encoded by Shewanella_baltica_S5_bc05__testmultiplegenomes.RAST.CDS.1899.
- H2O + UTP → PPi + 2 H+ + UMP in the cytosol_0. Uridine triphosphate pyrophosphohydrolase (EC 3.6.1.19, 3.6.1.8), encoded by Shewanella_baltica_S5_bc05__testmultiplegenomes.RAST.CDS.1180 or Shewanella_baltica_S5_bc05__testmultiplegenomes.RAST.CDS.1181.
- H2O + ATP + L-Glutamine + UTP → ADP + Phosphate + L-Glutamate + CTP + 2 H+ in the cytosol_0. UTP L glutamine amido ligase ADP forming (EC 6.3.4.2), encoded by Shewanella_baltica_S5_bc05__testmultiplegenomes.RAST.CDS.1182.
- CTP + trdrd → H2O + dCTP + trdox in the cytosol_0. 2 Deoxyuridine 5 triphosphate oxydized thioredoxin 2 oxidoreductase (EC 1.17.4.2), encoded by Shewanella_baltica_S5_bc05__testmultiplegenomes.RAST.CDS.1695.
- H2O + CTP + H+ → NH3 + UTP in the cytosol_0. CTP aminohydrolase (EC 3.5.4.13), encoded by Shewanella_baltica_S5_bc05__testmultiplegenomes.RAST.CDS.2548.
- UTP + trdrd → H2O + dUTP + trdox in the cytosol_0. 2 Deoxyuridine 5 triphosphate oxydized thioredoxin 2 oxidoreductase (EC 1.17.4.2), encoded by Shewanella_baltica_S5_bc05__testmultiplegenomes.RAST.CDS.1695.
- ATP + NH3 + UTP → ADP + Phosphate + CTP + 2 H+ in the cytosol_0. UTP:ammonia ligase(ADP-forming) (EC 6.3.4.2), encoded by Shewanella_baltica_S5_bc05__testmultiplegenomes.RAST.CDS.1182.
- ADP + CTP → ATP + CDP in the cytosol_0. ATP CDP phosphotransferase (EC 2.7.4.6), encoded by Shewanella_baltica_S5_bc05__testmultiplegenomes.RAST.CDS.2466.
- H2O + CTP → PPi + CMP + 2 H+ in the cytosol_0. CTP diphosphohydrolase diphosphate forming (EC 3.6.1.-, 3.6.1.65, 3.6.1.8), encoded by Shewanella_baltica_S5_bc05__testmultiplegenomes.RAST.CDS.1181 or Shewanella_baltica_S5_bc05__testmultiplegenomes.RAST.CDS.1180.
- ADP + UTP → ATP + UDP in the cytosol_0. ATP UDP phosphotransferase (EC 2.7.4.6), encoded by Shewanella_baltica_S5_bc05__testmultiplegenomes.RAST.CDS.2466.
- H2O + UDP → Phosphate + 2 H+ + UMP in the cytosol_0. UDP phosphohydrolase (EC 3.6.1.5, 3.6.1.6), encoded by Shewanella_baltica_S5_bc05__testmultiplegenomes.RAST.CDS.43.
- H2O + 2 ATP + L-Glutamine + H2CO3 → 2 ADP + Phosphate + L-Glutamate + 2 H+ + Carbamoylphosphate in the cytosol_0. hydrogen carbonate L glutamine amido ligase ADP forming carbamate phosphorylating (EC 6.3.5.5), encoded by Shewanella_baltica_S5_bc05__testmultiplegenomes.RAST.CDS.996 and Shewanella_baltica_S5_bc05__testmultiplegenomes.RAST.CDS.997.
- L-Aspartate + Carbamoylphosphate → Phosphate + H+ + N-Carbamoyl-L-aspartate in the cytosol_0. Carbamoyl-phosphate:L-aspartate carbamoyltransferase (EC 2.1.3.2), encoded by Shewanella_baltica_S5_bc05__testmultiplegenomes.RAST.CDS.3279.
- ADP + TTP → ATP + dTDP in the cytosol_0. ATP dTDP phosphotransferase (EC 2.7.4.6), encoded by Shewanella_baltica_S5_bc05__testmultiplegenomes.RAST.CDS.2466.
- UDP + trdrd → H2O + dUDP + trdox in the cytosol_0. 2 Deoxyuridine 5 diphosphate oxidized thioredoxin 2 oxidoreductase (EC 1.17.4.1), encoded by Shewanella_baltica_S5_bc05__testmultiplegenomes.RAST.CDS.2373 or Shewanella_baltica_S5_bc05__testmultiplegenomes.RAST.CDS.2372.
- NADP + trdrd → NADPH + H+ + trdox in the cytosol_0. NADPH oxidized thioredoxin oxidoreductase (EC 1.6.4.5, 1.8.1.9), encoded by Shewanella_baltica_S5_bc05__testmultiplegenomes.RAST.CDS.2280.

Genes: Shewanella_baltica_S5_bc05__testmultiplegenomes.RAST.CDS.2361, Shewanella_baltica_S5_bc05__testmultiplegenomes.RAST.CDS.2466, Shewanella_baltica_S5_bc05__testmultiplegenomes.RAST.CDS.2549, Shewanella_baltica_S5_bc05__testmultiplegenomes.RAST.CDS.1188, Shewanella_baltica_S5_bc05__testmultiplegenomes.RAST.CDS.1387, Shewanella_baltica_S5_bc05__testmultiplegenomes.RAST.CDS.2690, Shewanella_baltica_S5_bc05__testmultiplegenomes.RAST.CDS.1935, Shewanella_baltica_S5_bc05__testmultiplegenomes.RAST.CDS.1695, Shewanella_baltica_S5_bc05__testmultiplegenomes.RAST.CDS.2356, Shewanella_baltica_S5_bc05__testmultiplegenomes.RAST.CDS.1301, Shewanella_baltica_S5_bc05__testmultiplegenomes.RAST.CDS.4242, Shewanella_baltica_S5_bc05__testmultiplegenomes.RAST.CDS.3505, Shewanella_baltica_S5_bc05__testmultiplegenomes.RAST.CDS.2733, Shewanella_baltica_S5_bc05__testmultiplegenomes.RAST.CDS.1180, Shewanella_baltica_S5_bc05__testmultiplegenomes.RAST.CDS.1181, Shewanella_baltica_S5_bc05__testmultiplegenomes.RAST.CDS.1090, Shewanella_baltica_S5_bc05__testmultiplegenomes.RAST.CDS.2997, Shewanella_baltica_S5_bc05__testmultiplegenomes.RAST.CDS.43, Shewanella_baltica_S5_bc05__testmultiplegenomes.RAST.CDS.1836, Shewanella_baltica_S5_bc05__testmultiplegenomes.RAST.CDS.720, Shewanella_baltica_S5_bc05__testmultiplegenomes.RAST.CDS.1182, Shewanella_baltica_S5_bc05__testmultiplegenomes.RAST.CDS.3279, Shewanella_baltica_S5_bc05__testmultiplegenomes.RAST.CDS.1899, Shewanella_baltica_S5_bc05__testmultiplegenomes.RAST.CDS.2548, Shewanella_baltica_S5_bc05__testmultiplegenomes.RAST.CDS.996, Shewanella_baltica_S5_bc05__testmultiplegenomes.RAST.CDS.997, Shewanella_baltica_S5_bc05__testmultiplegenomes.RAST.CDS.4144, Shewanella_baltica_S5_bc05__testmultiplegenomes.RAST.CDS.2545, Shewanella_baltica_S5_bc05__testmultiplegenomes.RAST.CDS.1724, Shewanella_baltica_S5_bc05__testmultiplegenomes.RAST.CDS.3157, Shewanella_baltica_S5_bc05__testmultiplegenomes.RAST.CDS.2373, Shewanella_baltica_S5_bc05__testmultiplegenomes.RAST.CDS.2372, Shewanella_baltica_S5_bc05__testmultiplegenomes.RAST.CDS.1472, Shewanella_baltica_S5_bc05__testmultiplegenomes.RAST.CDS.1092, Shewanella_baltica_S5_bc05__testmultiplegenomes.RAST.CDS.1903, Shewanella_baltica_S5_bc05__testmultiplegenomes.RAST.CDS.4238, Shewanella_baltica_S5_bc05__testmultiplegenomes.RAST.CDS.2280, Shewanella_baltica_S5_bc05__testmultiplegenomes.RAST.CDS.1225